A KEGG organism pathway
Organism: Yersinia enterocolitica WA (Prokaryotes > Bacteria > Enterobacteria > Yersinia)
Projected from a reference pathway through KEGG orthologs, so not all of it need apply to this organism.

Reaction sequence 1:
Step 1: Nitrate => Nitrite. Nitrite + Acceptor + H2O <=> Nitrate + Reduced acceptor (R00798, EC 1.7.99.-). Catalysed by nitrate reductase (cytochrome): napA (CH47_571); nitrate reductase (cytochrome), electron transfer subunit: CH47_572. Alternatively: 2 Ferrocytochrome + Nitrate <=> 2 Ferricytochrome + Nitrite + H2O (R03071, EC 1.9.6.1). Catalysed by nitrate reductase (cytochrome): napA.
Step 2: Nitrite => Ammonia. Ammonia + 3 NAD+ + 2 H2O <=> Nitrite + 3 NADH + 3 H+ (R00787, EC 1.7.1.15). Catalysed by nitrite reductase (NADH) large subunit: nirB (CH47_3767); nitrite reductase (NADH) small subunit: nirD (CH47_3766).

Further reactions:
  Ammonia => L-Glutamine. ATP + L-Glutamate + Ammonia <=> ADP + Orthophosphate + L-Glutamine (R00253, EC 6.3.1.2). Catalysed by glutamine synthetase: glnA (CH47_3480).
  L-Glutamate <=> Ammonia. L-Glutamate + NADP+ + H2O <=> 2-Oxoglutarate + Ammonia + NADPH + H+ (R00248, EC 1.4.1.13, 1.4.1.4). Catalysed by glutamate dehydrogenase (NADP+): gdhA (CH47_3680); glutamate synthase (NADPH) large chain: CH47_4062; glutamate synthase (NADPH) small chain: gltD (CH47_4061).
  L-Glutamine => L-Glutamate. 2 L-Glutamate + NADP+ <=> L-Glutamine + 2-Oxoglutarate + NADPH + H+ (R00114, EC 1.4.1.13). Catalysed by glutamate synthase (NADPH) large chain: CH47_4062; glutamate synthase (NADPH) small chain: gltD.
  CO2 => HCO3-. HCO3- + H+ <=> CO2 + H2O (R10092, EC 4.2.1.1). Catalysed by carbonic anhydrase: CH47_193, can (CH47_2771).
  Hydroxylamine => Ammonia. Ammonia + NAD+ + H2O <=> Hydroxylamine + NADH + H+ (R00143, EC 1.7.99.1). Catalysed by hydroxylamine reductase: hcp (CH47_958).

Other genes on the map:
  narK (CH47_2752): nitrite extrusion protein 1 [K02575]

This pathway is Nitrogen metabolism - Yersinia enterocolitica WA.
KEGG pathway yew00910
Class: Metabolism > Energy metabolism

The biological process of the nitrogen cycle is a complex interplay among different microorganisms catalyzing different reactions, where nitrogen is found in various oxidation states ranging from +5 in nitrate to -3 in ammonia. The core nitrogen cycle involves four reduction pathways and two oxidation pathways. Nitrogen fixation is the process of reducing atmospheric molecular nitrogen to ammonia, a biologically useful reduced form incorporated into amino acids and other vital compounds. The ability of fixing atmospheric nitrogen by the nitrogenase enzyme complex is present in restricted prokaryotes (diazotrophs). The other reduction pathways are assimilatory nitrate reduction and dissimilatory nitrate reduction both for conversion to ammonia, and denitrification. Denitrification is a respiration in which nitrate or nitrite is reduced as a terminal electron acceptor under low oxygen or anoxic conditions, producing gaseous nitrogen compounds (N2, NO and N2O) to the atmosphere. The two oxidation pathways are nitrification and anaerobic ammonium oxidation (anammox). Nitrification is the oxidation of ammonia (NH3) with oxygen into nitrite followed by the oxidation of nitrite into nitrate. The first step is performed by ammonia-oxidizing microorganisms (e.g., Nitrosomonas and Nitrosococcus) and the second step by nitrite-oxidizing microorganisms (e.g., Nitrobacter). Anammox is a biochemical process of oxidizing ammonium (NH4+) into dinitrogen gas (N2) using nitrite as an electron acceptor. It occurs in the anammoxosome, a membrane bound compartment inside the cytoplasm, of anammox bacteria (e.g., Planctomycetes).

Modules complete in this genome:
  Dissimilatory nitrate reduction, nitrate => ammonia (M00530)
